Valine, leucine and isoleucine degradation in an organism or community that the file does not name
Subsystem of model (segrelab/GEM-mit1002), a genome-scale metabolic model of an organism or community that the file does not name. It holds 24 reactions and 22 genes.
The model file names no subsystems; reactions are grouped by the subsystem or pathway that their identifiers have in BiGG, VMH, KEGG or MetaCyc, so a group may be only a fragment of its pathway.

1. (2S,3S)-3-hydroxy-2-methylbutanoyl-CoA:NAD+ oxidoreductase (rxn02933_c0), EC 1.1.1.178, 1.1.1.35
   NAD + 2-methyl-3-hydroxy-butyryl-CoA <-> NADH + H+ + 2-Methylacetoacetyl-CoA  (cytosol)
   Genes: hsd17B10 and hbd22 and fadB and fadJ

2. acetyl-CoA:propanoyl-CoA 2-C-acetyltransferase (rxn00676_c0), EC 2.3.1.16, 2.3.1.9
   Acetyl-CoA + Propionyl-CoA <-> CoA + 2-Methylacetoacetyl-CoA  (cytosol)
   Genes: fadA and fadI and pcaF

3. 2-methylpropanoyl-CoA:enzyme N6-(dihydrolipoyl)lysine S-(2-methylpropanoyl)transferase (rxn01925_c0), EC 2.3.1.168
   Isobutyryl-CoA + Protein N6-(dihydrolipoyl)lysine <-> CoA + S-(2-Methylpropionyl)-dihydrolipoamide  (cytosol)
   Genes: dbt

4. rxn07431 (rxn07431_c0), EC 1.2.4.4
   2-Methyl-1-hydroxypropyl-TPP + Protein N6-(lipoyl)lysine <-> TPP + S-(2-Methylpropionyl)-dihydrolipoamide  (cytosol)
   Genes: bkdA2 and bkdA1

5. rxn07434 (rxn07434_c0), EC 1.2.4.4
   TPP + H+ + 3MOP -> CO2 + 2-Methyl-1-hydroxybutyl-TPP  (cytosol)
   Genes: bkdA2 and bkdA1

6. 3-methyl-2-oxobutanoate dehydrogenase, 2-Methyl-1-hydroxybutyl-ThPP transforming (rxn35550_c0), EC 1.2.4.4
   2-Methyl-1-hydroxybutyl-TPP + Protein N6-(lipoyl)lysine <-> TPP + S-(3-methylbutanoyl)-dihydrolipoamide  (cytosol)
   Genes: bkdA2 and bkdA1

7. 3-methyl-2-oxobutanoate dehydrogenase, 3-Methyl-1-hydroxybutyl-ThPP transforming (rxn35552_c0), EC 1.2.4.4
   3-Methyl-1-hydroxybutyl-TPP + Protein N6-(lipoyl)lysine <-> TPP + S-(3-Methylbutanoyl)-dihydrolipoamide  (cytosol)
   Genes: bkdA2 and bkdA1

8. rxn07430 (rxn07430_c0), EC 1.2.4.4
   TPP + H+ + 3-Methyl-2-oxobutanoate -> CO2 + 2-Methyl-1-hydroxypropyl-TPP  (cytosol)
   Genes: bkdA2 and bkdA1

9. rxn07432 (rxn07432_c0), EC 1.2.4.4
   TPP + H+ + 4MOP -> CO2 + 3-Methyl-1-hydroxybutyl-TPP  (cytosol)
   Genes: bkdA2 and bkdA1

10. 3-methylbutanoyl-CoA:enzyme N6-(dihydrolipoyl)lysine S-(3-methylbutanoyl)transferase (rxn02867_c0), EC 2.3.1.168
   Isovaleryl-CoA + Protein N6-(dihydrolipoyl)lysine <-> CoA + S-(3-Methylbutanoyl)-dihydrolipoamide  (cytosol)
   Genes: dbt

11. (S)-2-methylbutanoyl-CoA:enzyme N6-(dihydrolipoyl)lysine S-(2-methylbutanoyl)transferase (rxn02271_c0), EC 2.3.1.168
   2-Methylbutyryl-CoA + Protein N6-(dihydrolipoyl)lysine <-> CoA + S-(3-methylbutanoyl)-dihydrolipoamide  (cytosol)
   Genes: dbt

12. (S)-3-Hydroxy-3-methylglutaryl-CoA hydro-lyase (trans-3-methylglutaconyl-CoA-forming) (rxn01504_c0), EC 4.2.1.18
   HMG-CoA <-> H2O + 3-Methylglutaconyl-CoA  (cytosol)
   Genes: liuC

13. L-Isoleucine:2-oxoglutarate aminotransferase (rxn01575_c0), EC 2.6.1.42
   2-Oxoglutarate + L-Isoleucine <-> L-Glutamate + 3MOP  (cytosol)
   Genes: bcat

14. L-Valine:2-oxoglutarate aminotransferase (rxn00903_c0), EC 2.6.1.6, 2.6.1.42
   2-Oxoglutarate + L-Valine <-> L-Glutamate + 3-Methyl-2-oxobutanoate  (cytosol)
   Genes: bcat

15. L-Leucine:2-oxoglutarate aminotransferase (rxn00806_c0), EC 2.6.1.6, 2.6.1.67, 2.6.1.42
   2-Oxoglutarate + L-Leucine <-> L-Glutamate + 4MOP  (cytosol)
   Genes: bcat

16. L-leucine:NAD+ oxidoreductase(deaminating) (rxn00804_c0), EC 1.4.1.9
   H2O + NAD + L-Leucine <-> NADH + NH3 + H+ + 4MOP  (cytosol)
   Genes: glud1

17. L-Valine:NAD+ oxidoreductase(deaminating) (rxn01045_c0), EC 1.4.1.9, 1.4.1.23, 1.4.1.-
   H2O + NAD + L-Valine <-> NADH + NH3 + H+ + 3-Methyl-2-oxobutanoate  (cytosol)
   Genes: glud1

18. (S)-3-Hydroxyisobutyryl-CoA hydro-lyase (rxn02949_c0), EC 4.2.1.17
   H2O + Methacrylyl-CoA <-> (S)-3-Hydroxyisobutyryl-CoA  (cytosol)
   Genes: (fadB and fadA) or (fadJ and fadI) or crt or G_WP_014948837.1 or G_WP_049588954.1 or liuC or hibch or WP_049587152.1

19. (S)-3-Hydroxyisobutyryl-CoA hydrolase (rxn03433_c0), EC 3.1.2.4
   H2O + (S)-3-Hydroxyisobutyryl-CoA -> CoA + H+ + 3-Hydroxyisobutyrate  (cytosol)
   Genes: hibch

20. (2S,3S)-3-Hydroxy-2-methylbutanoyl-CoA hydro-liase (rxn02934_c0), EC 4.2.1.17
   2-methyl-3-hydroxy-butyryl-CoA <-> H2O + Tiglyl-CoA  (cytosol)
   Genes: (fadB and fadA) or (fadJ and fadI) or crt or G_WP_014948837.1 or G_WP_049588954.1 or liuC or hibch or WP_049587152.1

21. Branched-chain acyl-CoA dehydrogenase (rxn02270_c0), EC 1.3.99.12
   FADH2 + Tiglyl-CoA <-> FAD + H+ + 2-Methylbutyryl-CoA  (cytosol)
   Genes: acdA

22. 3-Methylbutanoyl-CoA:(acceptor) 2,3-oxidoreductase (rxn02866_c0), EC 1.3.99.10, 1.3.99.3, 1.3.8.4
   FADH2 + Dimethylacryloyl-CoA <-> FAD + H+ + Isovaleryl-CoA  (cytosol)
   Genes: gcdH

23. 3-Methylcrotonoyl-CoA:carbon-dioxide ligase (ADP-forming) (rxn02889_c0), EC 6.4.1.4
   ATP + H2CO3 + Dimethylacryloyl-CoA -> ADP + Phosphate + H+ + 3-Methylglutaconyl-CoA  (cytosol)
   Genes: mccc1 or accD6

24. Propanoyl-CoA:carbon-dioxide ligase (ADP-forming) (rxn01355_c0), EC 6.4.1.3
   ATP + Propionyl-CoA + H2CO3 -> ADP + Phosphate + H+ + D-methylmalonyl-CoA  (cytosol)
   Genes: accD6

Genes: bkdA2, bkdA1, hibch, acdA, hsd17B10, hbd22, fadB, fadJ, dbt, liuC, bcat, glud1, fadA, fadI, crt, G_WP_014948837.1, G_WP_049588954.1, WP_049587152.1, gcdH, mccc1, accD6, pcaF